One subsystem of Lactobacillus kullabergensis strain Biut2 (Tjmoutinho/Lactobacillus), a genome-scale metabolic model of Lactobacillus kullabergensis: 6 reactions and 1 gene.
The model file names no subsystems; reactions are grouped by the subsystem or pathway that their identifiers have in BiGG, VMH, KEGG or MetaCyc, so a group may be only a fragment of its pathway.

- Acetyl-CoA + Hexanoyl-CoA ⇌ CoA + 3-Oxooctanoyl-CoA in the cytosol. Hexanoyl-CoA:acetyl-CoA C-acyltransferase (EC 2.3.1.16), encoded by 1218493_._3_._peg_._621.
- Acetyl-CoA + Octanoyl-CoA ⇌ CoA + 3-Oxodecanoyl-CoA in the cytosol. Octanoyl-CoA:acetyl-CoA C-acyltransferase (EC 2.3.1.16), encoded by 1218493_._3_._peg_._621.
- Acetyl-CoA + Myristoyl-CoA ⇌ CoA + 3-Oxopalmitoyl-CoA in the cytosol. myristoyl-CoA:acetylCoA C-myristoyltransferase (EC 2.3.1.155, 2.3.1.16), encoded by 1218493_._3_._peg_._621.
- Acetyl-CoA + Decanoyl-CoA ⇌ CoA + 3-Oxododecanoyl-CoA in the cytosol. Decanoyl-CoA:acetyl-CoA C-acyltransferase (EC 2.3.1.16), encoded by 1218493_._3_._peg_._621.
- Acetyl-CoA + Butyryl-CoA ⇌ CoA + 3-Oxohexanoyl-CoA in the cytosol. butanoyl-CoA:acetyl-CoA C-butanoyltransferase (EC 2.3.1.16, 2.3.1.9), encoded by 1218493_._3_._peg_._621 or 1218493_._3_._peg_._621.
- Acetyl-CoA + Lauroyl-CoA ⇌ CoA + 3-Oxotetradecanoyl-CoA in the cytosol. Lauroyl-CoA:acetyl-CoA C-acyltransferase (EC 2.3.1.16), encoded by 1218493_._3_._peg_._621.

Subsystem: Fatty acid elongation